Cardiolipin Biosynthesis CL(12:0/18:0/18:0/18:1(9Z)) (PW007907)

Organism: Saccharomyces cerevisiae S288C
Source: YMDB

Reactions of these enzymes among the pathway's metabolites
1. PA(12:0/18:0) + Hydrogen Ion + Cytidine triphosphate => Pyrophosphate + CDP-DG(12:0/18:0); enzyme: Phosphatidate cytidylyltransferase (CDS1), Phosphatidate cytidylyltransferase, mitochondrial (TAM41)
2. CDP-DG(12:0/18:0) + Glycerol 3-phosphate => PGP(12:0/18:0) + Hydrogen Ion + Cytidine monophosphate; enzyme: CDP-diacylglycerol--glycerol-3-phosphate 3-phosphatidyltransferase (PGS1)
3. PGP(12:0/18:0) + Water => Phosphate + PG(12:0/18:0); enzyme: Phosphatidylglycerophosphatase GEP4, mitochondrial (GEP4)
4. PG(12:0/18:0) + CDP-DG(18:0/18:1(9Z)) => Cytidine monophosphate + Hydrogen Ion + CL(12:0/18:0/18:0/18:1(9Z)); enzyme: Cardiolipin synthase (CRD1)
5. CL(12:0/18:0/18:0/18:1(9Z)) => 1-MLCL(0:0/12:0/18:0/18:0); enzyme: Cld1p (N1P9W4)
6. 2-MLCL(12:0/18:0/18:0/0:0) => CL(12:0/18:0/18:0/18:1(9Z)); enzyme: Taz1p (N1NWI7)

Proteins
Probable 1-acyl-sn-glycerol-3-phosphate acyltransferase (SLC1, YDL052C, P33333); Glycerol-3-phosphate O-acyltransferase 1 (GPT1, YBL011W, P32784); Glycerol-3-phosphate O-acyltransferase 2 (GPT2, YKR067W, P36148); Lysophospholipid acyltransferase (ALE1, YOR175C, Q08548); CDP-diacylglycerol--glycerol-3-phosphate 3-phosphatidyltransferase (PGS1, YCL004W, P25578); Phosphatidate cytidylyltransferase (CDS1, YBR029C, P38221); Cardiolipin synthase (CRD1, YDL142C, Q07560); Lipase 5 (TGL5, YOR081C, Q12043); Lipase 4 (TGL4, YKR089C, P36165); Phosphatidylglycerophosphatase GEP4, mitochondrial (GEP4, YHR100C, P38812); Taz1p (N1NWI7); Cld1p (N1P9W4); Mitochondrial distribution and morphology protein 35 (MDM35, YKL053C-A, O60200); Mitochondrial distribution and morphology protein 10 (MDM10, YAL010C, P18409); Maintenance of mitochondrial morphology protein 1 (MMM1, YLL006W, P41800); Mitochondrial distribution and morphology protein 34 (MDM34, YGL219C, P53083); Phosphatidate cytidylyltransferase, mitochondrial (TAM41, YGR046W, P53230); Protein UPS1, mitochondrial (UPS1, YLR193C, Q05776); Lysophosphatidic acid:oleoyl-CoA acyltransferase 1 (LOA1, YPR139C, Q06508); Mitochondrial distribution and morphology protein 12 (MDM12, YOL009C, Q92328)

Metabolites
Coenzyme A; Glycerol 3-phosphate; Pyrophosphate; LPA(16:0/0:0); Cytidine triphosphate; Palmityl-CoA; Dihydroxyacetone phosphate; Cytidine monophosphate; NADPH; NADP; hexadec-2-enoyl-CoA; palmitoyl-CoA; hydron; water; phosphate; PA(16:0/16:1(9Z)); CL(12:0/18:0/18:0/18:1(9Z)); 1-MLCL(0:0/12:0/18:0/18:0); 2-MLCL(12:0/18:0/18:0/0:0); CDP-DG(12:0/18:0); CDP-DG(18:0/18:1(9Z)); PA(12:0/18:0); PGP(12:0/18:0); PG(12:0/18:0); Glycerone phosphate